Galactose metabolism in an organism or community that the file does not name
Subsystem of MEint14260_SEED_model (celawson87/reverseEcology), a genome-scale metabolic model of an organism or community that the file does not name. It holds 9 reactions and 7 genes.
The model file names no subsystems; reactions are grouped by the subsystem or pathway that their identifiers have in BiGG, VMH, KEGG or MetaCyc, so a group may be only a fragment of its pathway.

- ATP + D-Tagatose 6-phosphate ⇌ ADP + D-Tagatose 1,6-biphosphate in the cytosol_0. ATP:D-tagatose-6-phosphate 1-phosphotransferase (EC 2.7.1.145), encoded by kb|g.261655.CDS.231.
- UDP-glucose ⇌ UDP-galactose in the cytosol_0. UDPglucose 4-epimerase (EC 5.1.3.2), encoded by kb|g.261655.CDS.91 or kb|g.261655.CDS.248.
- UDP-galactose ⇌ UDP-D-galacto-1,4-furanose in the cytosol_0. UDP-D-galactopyranose furanomutase (EC 5.4.99.9), encoded by kb|g.261655.CDS.798.
- D-Galactose 1-phosphate + UTP ⇌ UDP-galactose + PPi in the cytosol_0. UTP:alpha-D-hexose-1-phosphate uridylyltransferase (EC 2.7.7.10), encoded by kb|g.261655.CDS.1504.
- Manninotriose + H2O → Melibiose + Galactose in the cytosol_0. rxn03838 (EC 3.2.1.22), encoded by kb|g.261655.CDS.1099.
- ATP + Galactose ⇌ D-Galactose 1-phosphate + ADP in the cytosol_0. ATP:D-galactose 1-phosphotransferase (EC 2.7.1.6), encoded by kb|g.261655.CDS.1101.
- H2O + Melibiose ⇌ D-Glucose + Galactose in the cytosol_0. alpha-D-Glucoside glucohydrolase (EC 3.2.1.22), encoded by kb|g.261655.CDS.1099.
- H2O + Stachyose → Melitose + Galactose in the cytosol_0. a-galactosidase (stachyose) (EC 3.2.1.22), encoded by kb|g.261655.CDS.1099.
- H2O + Melitose → Sucrose + Galactose in the cytosol_0. Raffinose galactohydrolase (EC 3.2.1.22), encoded by kb|g.261655.CDS.1099.